Starch and sucrose metabolism in an organism or community that the file does not name
Subsystem of Leaf67 (apachecolab/GEM-Generation-Pipeline), a genome-scale metabolic model of an organism or community that the file does not name. It holds 16 reactions and 12 genes.

1. Beta-glucosidase, EC 3.2.1.21, 3.2.1.74
   Cellobiose + H_2O ⇌ 2 D-Glucose  (cytosol)
   Genes: WP_055994554.1 or WP_082449583.1 or WP_200910938.1

2. Maltose 6  phosphate glucosidase, EC 3.2.1.122
   H_2O + Maltose 6'-phosphate ⇌ D-Glucose 6-phosphate + D-Glucose  (cytosol)

3. Alpha,alpha-trehalose-phosphate synthase (UDP-forming), EC 2.4.1.15
   D-Glucose 6-phosphate + UDPglucose → H+ + Alpha,alpha'-Trehalose 6-phosphate + UDP  (cytosol)
   Genes: WP_056004344.1

4. Trehalose-6-phosphate hydrolase, EC 3.2.1.122, 3.2.1.93
   H_2O + Alpha,alpha'-Trehalose 6-phosphate → D-Glucose 6-phosphate + D-Glucose  (cytosol)
   Genes: WP_055999716.1 or WP_056003982.1 or WP_235531742.1

5. Trehalose-phosphatase, EC 3.1.3.12
   H_2O + Alpha,alpha'-Trehalose 6-phosphate → Phosphate + Trehalose  (cytosol)
   Genes: WP_056004350.1

6. Alpha,alpha-trehalase, EC 3.2.1.28
   H_2O + Trehalose → 2 D-Glucose  (cytosol)
   Genes: WP_055996311.1

7. Beta-fructofuranosidase, EC 3.2.1.26
   H_2O + Sucrose 6-phosphate → D-Fructose + D-Glucose 6-phosphate  (cytosol)

8. Glycogen phosphorylase  4 units
   Glycogen 4 units linear glucan + 4 Phosphate → 4 D-Glucose 1-phosphate  (cytosol)
   Genes: WP_056003959.1

9. Alpha,alpha-trehalase (periplasm), EC 3.2.1.28
   H_2O + Trehalose → 2 D-Glucose  (periplasm)
   Genes: WP_055996311.1

10. Amylomaltase (maltohexaose), EC 2.4.1.25
   Maltose + Maltohexaose → D-Glucose + Maltoheptaose  (cytosol)

11. Maltodextrin glucosidase (maltoheptaose), EC 3.2.1.20
   H_2O + Maltoheptaose → D-Glucose + Maltohexaose  (cytosol)
   Genes: WP_056004243.1 or WP_235531742.1

12. Maltodextrin glucosidase (maltohexaose), EC 3.2.1.20
   H_2O + Maltohexaose → D-Glucose + Maltopentaose  (cytosol)
   Genes: WP_056004243.1 or WP_235531742.1

13. Maltodextrin glucosidase (maltopentaose), EC 3.2.1.20, 3.2.1.74
   H_2O + Maltopentaose → D-Glucose + Maltotetraose  (cytosol)
   Genes: WP_056004243.1 or WP_235531742.1

14. Maltodextrin glucosidase (maltotetraose)
   H_2O + Maltotetraose → D-Glucose + Maltotriose  (cytosol)
   Genes: WP_056004243.1 or WP_235531742.1

15. Maltodextrin glucosidase (maltotriose), EC 3.2.1.20
   H_2O + Maltotriose → D-Glucose + Maltose  (cytosol)
   Genes: WP_055996713.1 or WP_056004243.1 or WP_235531742.1

16. Alpha glucosidase, EC 3.2.1.20
   H_2O + Maltose → 2 D-Glucose  (cytosol)
   Genes: WP_055996713.1 or WP_235531742.1

Genes: WP_055994554.1, WP_082449583.1, WP_200910938.1, WP_056003959.1, WP_055996713.1, WP_235531742.1, WP_056004243.1, WP_055999716.1, WP_056003982.1, WP_056004350.1, WP_056004344.1, WP_055996311.1